Teichoic acid biosynthesis - Streptomyces sp. CCM_MD2014
KEGG pathway strd00552
Organism: Streptomyces sp. CCM_MD2014 (Prokaryotes > Bacteria > Actinomycetota > Streptomyces)
Projected from a reference pathway through KEGG orthologs, so not all of it need apply to this organism.
Class: Metabolism > Glycan biosynthesis and metabolism

[Reactions]
di-trans,poly-cis-Undecaprenyl diphosphate => di-trans,poly-cis-Undecaprenyl phosphate. di-trans,poly-cis-Undecaprenyl diphosphate + H2O <=> di-trans,poly-cis-Undecaprenyl phosphate + Orthophosphate (R05627, EC 3.6.1.27). Catalysed by undecaprenyl-diphosphatase: NI25_32570, NI25_34275; undecaprenyl-diphosphatase: NI25_21045.
UDP-N-acetyl-D-glucosamine + di-trans,poly-cis-Undecaprenyl phosphate => N-Acetyl-alpha-D-glucosaminyl-diphospho-ditrans,octacis-undecaprenol. UDP-N-acetyl-D-glucosamine + di-trans,poly-cis-Undecaprenyl phosphate <=> N-Acetyl-alpha-D-glucosaminyl-diphospho-ditrans,octacis-undecaprenol + UMP (R12859, EC 2.7.8.33). Catalysed by UDP-GlcNAc:undecaprenyl-phosphate/decaprenyl-phosphate GlcNAc-1-phosphate transferase: NI25_12410.
CDP-glycerol + 4-O-[(2R)-1-Glycerophospho]-N-acetyl-beta-D-mannosaminyl-(1->4)-N-acetyl-alpha-D-glucosaminyl-diphospho-ditrans,octacis-undecaprenol => PolyGroP-WTA. n CDP-glycerol + 4-O-[(2R)-1-Glycerophospho]-N-acetyl-beta-D-mannosaminyl-(1->4)-N-acetyl-alpha-D-glucosaminyl-diphospho-ditrans,octacis-undecaprenol <=> n CMP + PolyGroP-WTA (R12861, EC 2.7.8.12). Catalysed by CDP-glycerol glycerophosphotransferase: NI25_23810, NI25_26090.
